Cysteine and methionine metabolism in Parageobacillus toebii
Subsystem of Parageobacillus_toebii_MAG_03__testmultiplegenomes_RAST_fbamodel_SEED_model (TheMEMOLab/SalmonMicrobialGenomeAtlas_SMGA), a genome-scale metabolic model of Parageobacillus toebii. It holds 30 reactions and 31 genes.
The model file names no subsystems; reactions are grouped by the subsystem or pathway that their identifiers have in BiGG, VMH, KEGG or MetaCyc, so a group may be only a fragment of its pathway.

reaction | equation | compartment | EC | gene rule | PMID
acetyl CoA L serine O acetyltransferase | Acetyl-CoA + L-Serine → CoA + O-Acetyl-L-serine | cytosol_0 | 2.3.1.30 | Parageobacillus_toebii_MAG_03__testmultiplegenomes.RAST.CDS.1339 or Parageobacillus_toebii_MAG_03__testmultiplegenomes.RAST.CDS.611 | -
O3 acetyl L serine hydrogen sulfide 2 amino 2 carboxyethyltransferase | H2S + O-Acetyl-L-serine → Acetate + L-Cysteine | cytosol_0 | 2.5.1.47, 2.5.1.65 | Parageobacillus_toebii_MAG_03__testmultiplegenomes.RAST.CDS.2247 or Parageobacillus_toebii_MAG_03__testmultiplegenomes.RAST.CDS.300 | -
O-Acetyl-L-homoserine succinate-lyase (adding cysteine) | L-Cysteine + O-Acetyl-L-homoserine ⇌ Acetate + H+ + Cystathionine | cytosol_0 | 2.5.1.48 | Parageobacillus_toebii_MAG_03__testmultiplegenomes.RAST.CDS.277 or Parageobacillus_toebii_MAG_03__testmultiplegenomes.RAST.CDS.411 | -
RXN-721 | L-Cysteine + O-Acetyl-L-homoserine ⇌ Acetate + H+ + (2R)-2-azaniumyl-4-{[(2R)-2-azaniumyl-2-carboxylatoethyl]sulfanyl}butanoate | cytosol_0 | - | Parageobacillus_toebii_MAG_03__testmultiplegenomes.RAST.CDS.277 or Parageobacillus_toebii_MAG_03__testmultiplegenomes.RAST.CDS.411 | -
O Succinyl L homoserine succinate lyase adding cysteine | L-Cysteine + O-Succinyl-L-homoserine ⇌ Succinate + H+ + (2R)-2-azaniumyl-4-{[(2R)-2-azaniumyl-2-carboxylatoethyl]sulfanyl}butanoate | cytosol_0 | 2.5.1.48, 4.2.99.9 | (Parageobacillus_toebii_MAG_03__testmultiplegenomes.RAST.CDS.411 or Parageobacillus_toebii_MAG_03__testmultiplegenomes.RAST.CDS.277) or Parageobacillus_toebii_MAG_03__testmultiplegenomes.RAST.CDS.2603 | -
L Cysteine hydrogen sulfide lyase deaminating pyruvate forming | H2O + L-Cysteine → NH3 + Pyruvate + H+ + H2S | cytosol_0 | 4.1.99.1, 4.4.1.1, 4.4.1.28 | Parageobacillus_toebii_MAG_03__testmultiplegenomes.RAST.CDS.208 or Parageobacillus_toebii_MAG_03__testmultiplegenomes.RAST.CDS.1552 | -
O4 succinyl L homoserine hydrogen sulfide S 3 amino 3 carboxypropyltransferase | H2S + O-Succinyl-L-homoserine → Succinate + Homocysteine | cytosol_0 | 2.5.1.-, 2.5.1.48 | (Parageobacillus_toebii_MAG_03__testmultiplegenomes.RAST.CDS.277 or Parageobacillus_toebii_MAG_03__testmultiplegenomes.RAST.CDS.411) or Parageobacillus_toebii_MAG_03__testmultiplegenomes.RAST.CDS.2603 | -
5 Methyltetrahydropteroyltri L glutamate L homocysteine S methyltransferase | Homocysteine + 5-Methyltetrahydropteroyltri-L-glutamate ⇌ L-Methionine + Tetrahydropteroyltri-L-glutamate | cytosol_0 | 2.1.1.14 | Parageobacillus_toebii_MAG_03__testmultiplegenomes.RAST.CDS.1260 | -
ATP L methionine S adenosyltransferase | H2O + ATP + L-Methionine → Phosphate + PPi + S-Adenosyl-L-methionine + H+ | cytosol_0 | 2.5.1.6 | Parageobacillus_toebii_MAG_03__testmultiplegenomes.RAST.CDS.1625 or Parageobacillus_toebii_MAG_03__testmultiplegenomes.RAST.CDS.1533 or Parageobacillus_toebii_MAG_03__testmultiplegenomes.RAST.CDS.1626 | -
S-Adenosyl-L-methionine:DNA (cytosine-5-)-methyltransferase | S-Adenosyl-L-methionine + DNA cytosine → S-Adenosyl-homocysteine + H+ + DNA 5-methylcytosine | cytosol_0 | 2.1.1.37 | Parageobacillus_toebii_MAG_03__testmultiplegenomes.RAST.CDS.1555 | -
S-Adenosyl-L-homocysteine homocysteinylribohydrolase | H2O + S-Adenosyl-homocysteine ⇌ Adenine + S-Ribosylhomocysteine | cytosol_0 | 3.2.2.9 | Parageobacillus_toebii_MAG_03__testmultiplegenomes.RAST.CDS.1554 | -
Methylthioadenosine methylthioribohydrolase | H2O + 5-Methylthioadenosine ⇌ Adenine + 5-Methylthio-D-ribose | cytosol_0 | 3.2.2.16, 3.2.2.9 | Parageobacillus_toebii_MAG_03__testmultiplegenomes.RAST.CDS.1554 and Parageobacillus_toebii_MAG_03__testmultiplegenomes.RAST.CDS.1554 | -
ATP:S5-methyl-5-thio-D-ribose 1-phosphotransferase | ATP + 5-Methylthio-D-ribose → ADP + H+ + methylthioribose-1-phosphate | cytosol_0 | 2.7.1.100 | Parageobacillus_toebii_MAG_03__testmultiplegenomes.RAST.CDS.329 | -
5-Methylthio-5-deoxy-D-ribose-1-phosphate ketol-isomerase | methylthioribose-1-phosphate ⇌ methylthioribulose-1-phosphate | cytosol_0 | 5.3.1.23 | Parageobacillus_toebii_MAG_03__testmultiplegenomes.RAST.CDS.330 | -
S-Methyl-5-thio-D-ribulose-1-phosphate hydro-lyase | methylthioribulose-1-phosphate → H2O + 2,3-diketo5-methylthio-1-phosphopentane | cytosol_0 | 4.2.1.109 | Parageobacillus_toebii_MAG_03__testmultiplegenomes.RAST.CDS.323 | -
2 3 diketo 5 methylthiopentyl 1 phosphate keto enol isomerase | 2,3-diketo5-methylthio-1-phosphopentane ⇌ 2-Hydroxy-3-keto-5-methylthiopentenyl-1-phosphate | cytosol_0 | 3.1.3.77, 5.3.2.5 | Parageobacillus_toebii_MAG_03__testmultiplegenomes.RAST.CDS.325 | -
2 hydroxy 5 methylthio 3 oxopent 1 enyl phosphate phosphohydrolase | H2O + 2-Hydroxy-3-keto-5-methylthiopentenyl-1-phosphate → Phosphate + 1,2-dihydroxy-3-keto-5-methylthiopentene | cytosol_0 | 3.1.3.77, 3.1.3.87 | Parageobacillus_toebii_MAG_03__testmultiplegenomes.RAST.CDS.324 | -
1 2 dihydroxy 5 methylthiopent 1 en 3 one oxygen oxidoreductase formate forming | O2 + 1,2-dihydroxy-3-keto-5-methylthiopentene → Formate + 2 H+ + 4-methylthio 2-oxobutyrate | cytosol_0 | 1.13.11.54 | Parageobacillus_toebii_MAG_03__testmultiplegenomes.RAST.CDS.322 | -
2-keto-4-methylthiobutyrate transamination | L-Glutamate + 4-methylthio 2-oxobutyrate ⇌ 2-Oxoglutarate + L-Methionine | cytosol_0 | 2.6.1.5, 2.6.1.57 | Parageobacillus_toebii_MAG_03__testmultiplegenomes.RAST.CDS.326 | -
L-Cysteine:2-oxoglutarate aminotransferase | 2-Oxoglutarate + L-Cysteine ⇌ L-Glutamate + Mercaptopyruvate | cytosol_0 | 2.6.1.1, 2.6.1.3 | Parageobacillus_toebii_MAG_03__testmultiplegenomes.RAST.CDS.1287 | -
L-methionine:oxidized-thioredoxin S-oxidoreductase | H2O + L-Methionine + trdox ⇌ L-Methionine S-oxide + trdrd | cytosol_0 | 1.8.4.13, 1.8.4.14 | Parageobacillus_toebii_MAG_03__testmultiplegenomes.RAST.CDS.953 or Parageobacillus_toebii_MAG_03__testmultiplegenomes.RAST.CDS.1173 | -
O acetyl L homoserine acetate lyase L homocysteine forming | H2S2O3 + O-Acetyl-L-homoserine + trdrd → Acetate + H+ + Sulfite + Homocysteine + trdox | cytosol_0 | - | Parageobacillus_toebii_MAG_03__testmultiplegenomes.RAST.CDS.277 or Parageobacillus_toebii_MAG_03__testmultiplegenomes.RAST.CDS.2603 or Parageobacillus_toebii_MAG_03__testmultiplegenomes.RAST.CDS.411 | -
5-Methyltetrahydrofolate:L-homocysteine S-methyltransferase | Homocysteine + 5-Methyltetrahydrofolate ⇌ L-Methionine + Tetrahydrofolate | cytosol_0 | 2.1.1.13 | Parageobacillus_toebii_MAG_03__testmultiplegenomes.RAST.CDS.1247 | -
L methionine methanethiol lyase deaminating2 oxobutanoate forming | H2O + L-Methionine ⇌ NH3 + 2-Oxobutyrate + MTTL | cytosol_0 | 4.4.1.11 | Parageobacillus_toebii_MAG_03__testmultiplegenomes.RAST.CDS.2869 | -
S-Adenosyl-L-homocysteine hydrolase | S-Adenosyl-homocysteine + H2O → Homocysteine + Adenosine | cytosol_0 | 3.3.1.1 | unknown gene | -
S adenosyl L methionine carboxy lyase 5 deoxy 5 adenosyl3 aminopropylmethylsulfonium forming | S-Adenosyl-L-methionine + H+ → CO2 + S-Adenosylmethioninamine | cytosol_0 | 4.1.1.50 | Parageobacillus_toebii_MAG_03__testmultiplegenomes.RAST.CDS.880 | -
S-Adenosylmethioninamine:putrescine 3-aminopropyltransferase | Putrescine + S-Adenosylmethioninamine → H+ + 5-Methylthioadenosine + Spermidine | cytosol_0 | 2.5.1.16 | Parageobacillus_toebii_MAG_03__testmultiplegenomes.RAST.CDS.1774 or Parageobacillus_toebii_MAG_03__testmultiplegenomes.RAST.CDS.1477 | -
O acetyl L homoserine hydrogen sulfide S 3 amino 3 carboxypropyltransferase | H2S + O-Acetyl-L-homoserine → Acetate + Homocysteine | cytosol_0 | 2.5.1.49, 4.2.99.10 | Parageobacillus_toebii_MAG_03__testmultiplegenomes.RAST.CDS.277 or Parageobacillus_toebii_MAG_03__testmultiplegenomes.RAST.CDS.411 or Parageobacillus_toebii_MAG_03__testmultiplegenomes.RAST.CDS.2603 | -
Succinyl-CoA:L-homoserine O-succinyltransferase | Succinyl-CoA + L-Homoserine → CoA + O-Succinyl-L-homoserine | cytosol_0 | 2.3.1.46 | Parageobacillus_toebii_MAG_03__testmultiplegenomes.RAST.CDS.1461 | -
O Succinyl L homoserine succinate lyase deaminating 2 oxobutanoate forming | H2O + O-Succinyl-L-homoserine → NH3 + Succinate + H+ + 2-Oxobutyrate | cytosol_0 | 2.5.1.48, 4.3.1.- | Parageobacillus_toebii_MAG_03__testmultiplegenomes.RAST.CDS.277 or Parageobacillus_toebii_MAG_03__testmultiplegenomes.RAST.CDS.411 | -

Genes: Parageobacillus_toebii_MAG_03__testmultiplegenomes.RAST.CDS.1339, Parageobacillus_toebii_MAG_03__testmultiplegenomes.RAST.CDS.611, Parageobacillus_toebii_MAG_03__testmultiplegenomes.RAST.CDS.1554, Parageobacillus_toebii_MAG_03__testmultiplegenomes.RAST.CDS.2247, Parageobacillus_toebii_MAG_03__testmultiplegenomes.RAST.CDS.300, Parageobacillus_toebii_MAG_03__testmultiplegenomes.RAST.CDS.323, Parageobacillus_toebii_MAG_03__testmultiplegenomes.RAST.CDS.330, Parageobacillus_toebii_MAG_03__testmultiplegenomes.RAST.CDS.277, Parageobacillus_toebii_MAG_03__testmultiplegenomes.RAST.CDS.411, Parageobacillus_toebii_MAG_03__testmultiplegenomes.RAST.CDS.2603, Parageobacillus_toebii_MAG_03__testmultiplegenomes.RAST.CDS.1260, Parageobacillus_toebii_MAG_03__testmultiplegenomes.RAST.CDS.208, Parageobacillus_toebii_MAG_03__testmultiplegenomes.RAST.CDS.1552, Parageobacillus_toebii_MAG_03__testmultiplegenomes.RAST.CDS.1625, Parageobacillus_toebii_MAG_03__testmultiplegenomes.RAST.CDS.1533, Parageobacillus_toebii_MAG_03__testmultiplegenomes.RAST.CDS.1626, Parageobacillus_toebii_MAG_03__testmultiplegenomes.RAST.CDS.1287, Parageobacillus_toebii_MAG_03__testmultiplegenomes.RAST.CDS.329, Parageobacillus_toebii_MAG_03__testmultiplegenomes.RAST.CDS.953, Parageobacillus_toebii_MAG_03__testmultiplegenomes.RAST.CDS.1173, Parageobacillus_toebii_MAG_03__testmultiplegenomes.RAST.CDS.326, Parageobacillus_toebii_MAG_03__testmultiplegenomes.RAST.CDS.2869, Parageobacillus_toebii_MAG_03__testmultiplegenomes.RAST.CDS.322, Parageobacillus_toebii_MAG_03__testmultiplegenomes.RAST.CDS.1555, Parageobacillus_toebii_MAG_03__testmultiplegenomes.RAST.CDS.1247, Parageobacillus_toebii_MAG_03__testmultiplegenomes.RAST.CDS.1774, Parageobacillus_toebii_MAG_03__testmultiplegenomes.RAST.CDS.1477, Parageobacillus_toebii_MAG_03__testmultiplegenomes.RAST.CDS.324, Parageobacillus_toebii_MAG_03__testmultiplegenomes.RAST.CDS.1461, Parageobacillus_toebii_MAG_03__testmultiplegenomes.RAST.CDS.880, Parageobacillus_toebii_MAG_03__testmultiplegenomes.RAST.CDS.325